Metabolic pathways - Chryseobacterium sp. IHB B 17019 (part 4 of 6)
KEGG pathway cih01100
Organism: Chryseobacterium sp. IHB B 17019 (Prokaryotes > Bacteria > Bacteroidota > Chryseobacterium)
The steps and any description are KEGG's general ones. This genome's genes are matched to them by orthology.

C4-dicarboxylic acid cycle, phosphoenolpyruvate carboxykinase type (module M00170, partly present):
3) L-Aspartate <=> Oxaloacetate. Reaction R00355 (ATE47_06380, ATE47_07735, ATE47_12010), as in step 2 of module M00170.
4) Oxaloacetate <=> Phosphoenolpyruvate. Reaction R00341 (ATE47_15395), as in step 1 of module M00003.

Thiamine salvage pathway, HMP/HET => TMP (module M00899, partly present):
1) 5-(2-Hydroxyethyl)-4-methylthiazole <=> 4-Methyl-5-(2-phosphooxyethyl)thiazole. Reaction R04448. No gene is listed for this step.
2) New starting compound: 4-Amino-5-hydroxymethyl-2-methylpyrimidine <=> 4-Amino-2-methyl-5-(phosphooxymethyl)pyrimidine. ATP + 4-Amino-5-hydroxymethyl-2-methylpyrimidine <=> ADP + 4-Amino-2-methyl-5-(phosphooxymethyl)pyrimidine (R03471, EC 2.7.1.49). Catalysed by hydroxymethylpyrimidine/phosphomethylpyrimidine kinase: ATE47_18240.
3) 4-Amino-2-methyl-5-(phosphooxymethyl)pyrimidine <=> 4-Amino-5-hydroxymethyl-2-methylpyrimidine diphosphate. Reaction R04509 (ATE47_18240), as in step 7 of module M00127.
4) 4-Amino-5-hydroxymethyl-2-methylpyrimidine diphosphate + 4-Methyl-5-(2-phosphooxyethyl)thiazole <=> Thiamin monophosphate. 4-Amino-5-hydroxymethyl-2-methylpyrimidine diphosphate + 4-Methyl-5-(2-phosphooxyethyl)thiazole <=> Diphosphate + Thiamin monophosphate (R03223, EC 2.5.1.3). Catalysed by thiamine-phosphate pyrophosphorylase: ATE47_18235, ATE47_18245.

UDP-MurNAc biosynthesis, anhMurNAc => UDP-MurNAc (module M00996, partly present):
1) 1,6-Anhydro-N-acetyl-beta-muramate <=> N-Acetylmuramic acid 6-phosphate. ATP + 1,6-Anhydro-N-acetyl-beta-muramate + H2O <=> ADP + N-Acetylmuramic acid 6-phosphate (R12755, EC 2.7.1.170). Catalysed by anhydro-N-acetylmuramic acid kinase: ATE47_10055.
2) N-Acetylmuramic acid 6-phosphate <=> N-Acetylmuramate. Reaction R11785. No gene is listed for this step.
3) N-Acetylmuramate <=> N-Acetylmuramic acid alpha-1-phosphate. N-Acetylmuramate + ATP <=> N-Acetylmuramic acid alpha-1-phosphate + ADP (R11024, EC 2.7.1.221). Catalysed by N-acetylmuramate 1-kinase: ATE47_15810.
4) N-Acetylmuramic acid alpha-1-phosphate <=> UDP-N-acetylmuramate. N-Acetylmuramic acid alpha-1-phosphate + UTP <=> UDP-N-acetylmuramate + Diphosphate (R11025, EC 2.7.7.99). Catalysed by N-acetyl-alpha-D-muramate 1-phosphate uridylyltransferase: ATE47_15820.

Serine biosynthesis, glycerate-3P => serine (module M00020, partly present):
1) 3-Phospho-D-glycerate <=> 3-Phosphonooxypyruvate. 3-Phospho-D-glycerate + NAD+ <=> 3-Phosphonooxypyruvate + NADH + H+ (R01513, EC 1.1.1.95). Catalysed by D-3-phosphoglycerate dehydrogenase / 2-oxoglutarate reductase: ATE47_04995, ATE47_06330, ATE47_18310.
2) 3-Phosphonooxypyruvate <=> O-Phospho-L-serine. O-Phospho-L-serine + 2-Oxoglutarate <=> 3-Phosphonooxypyruvate + L-Glutamate (R04173, EC 2.6.1.52). Catalysed by phosphoserine aminotransferase: ATE47_06335.
3) O-Phospho-L-serine <=> L-Serine. Reaction R00582. No gene is listed for this step.

Propanoyl-CoA metabolism, propanoyl-CoA => succinyl-CoA (module M00741, partly present):
1) Propanoyl-CoA <=> (S)-Methylmalonyl-CoA. Reaction R01859. No gene is listed for this step.
2) (S)-Methylmalonyl-CoA <=> (R)-Methylmalonyl-CoA. (R)-Methylmalonyl-CoA <=> (S)-Methylmalonyl-CoA (R02765, EC 5.1.99.1). Catalysed by methylmalonyl-CoA/ethylmalonyl-CoA epimerase: ATE47_00440.
3) (R)-Methylmalonyl-CoA <=> Succinyl-CoA (R00833, EC 5.4.99.2). Catalysed by methylmalonyl-CoA mutase: ATE47_08050, ATE47_18085.

Glycogen degradation, glycogen => glucose-6P (module M00855, partly present):
1) Starch <=> D-Glucose 1-phosphate. Starch + Orthophosphate <=> Amylose + D-Glucose 1-phosphate (R02111, EC 2.4.1.1). Catalysed by glycogen phosphorylase: ATE47_00885; 4-alpha-glucanotransferase: ATE47_14620.
2) D-Glucose 1-phosphate <=> D-Glucose 6-phosphate (R08639, EC 5.4.2.2). Catalysed by phosphoglucomutase: ATE47_07745.

Guanine ribonucleotide degradation, GMP => Urate (module M00959, partly present):
1) GMP <=> Guanosine. GMP + H2O <=> Guanosine + Orthophosphate (R01227, EC 3.1.3.5). Catalysed by 5'-nucleotidase: ATE47_00815; 5'/3'-nucleotidase: ATE47_16970.
2) Guanosine <=> Guanine. Guanosine + Orthophosphate <=> Guanine + alpha-D-Ribose 1-phosphate (R02147, EC 2.4.2.1). Catalysed by purine-nucleoside phosphorylase: ATE47_13015; purine-nucleoside phosphorylase: ATE47_00570.
3) Guanine <=> Xanthine. Reaction R01676. No gene is listed for this step.
4) Xanthine <=> Urate. Reaction R02103 or R02107. No gene is listed for this step.

Further reactions:
- (S)-3-Hydroxyhexadecanoyl-CoA <=> 3-Oxopalmitoyl-CoA. (S)-3-Hydroxyhexadecanoyl-CoA + NAD+ <=> 3-Oxopalmitoyl-CoA + NADH + H+ (R04737, EC 1.1.1.35). Catalysed by 3-hydroxyacyl-CoA dehydrogenase: ATE47_06795.
- 3-Oxopalmitoyl-CoA <=> Tetradecanoyl-CoA + Acetyl-CoA. Tetradecanoyl-CoA + Acetyl-CoA <=> CoA + 3-Oxopalmitoyl-CoA (R03991, EC 2.3.1.16). Catalysed by acetyl-CoA acyltransferase: ATE47_06785.
- (S)-3-Hydroxytetradecanoyl-CoA <=> 3-Oxotetradecanoyl-CoA. (S)-3-Hydroxytetradecanoyl-CoA + NAD+ <=> 3-Oxotetradecanoyl-CoA + NADH (R04739, EC 1.1.1.35). Catalysed by 3-hydroxyacyl-CoA dehydrogenase: ATE47_06795.
- 3-Oxotetradecanoyl-CoA <=> Lauroyl-CoA + Acetyl-CoA. Lauroyl-CoA + Acetyl-CoA <=> CoA + 3-Oxotetradecanoyl-CoA (R03858, EC 2.3.1.16). Catalysed by acetyl-CoA acyltransferase: ATE47_06785.
- (S)-3-Hydroxydodecanoyl-CoA <=> 3-Oxododecanoyl-CoA. (S)-3-Hydroxydodecanoyl-CoA + NAD+ <=> 3-Oxododecanoyl-CoA + NADH + H+ (R04741, EC 1.1.1.35). Catalysed by 3-hydroxyacyl-CoA dehydrogenase: ATE47_06795.
- 3-Oxododecanoyl-CoA <=> Decanoyl-CoA + Acetyl-CoA. Decanoyl-CoA + Acetyl-CoA <=> CoA + 3-Oxododecanoyl-CoA (R04742, EC 2.3.1.16). Catalysed by acetyl-CoA acyltransferase: ATE47_06785.
- (S)-Hydroxydecanoyl-CoA <=> 3-Oxodecanoyl-CoA. (S)-Hydroxydecanoyl-CoA + NAD+ <=> 3-Oxodecanoyl-CoA + NADH + H+ (R04743, EC 1.1.1.35). Catalysed by 3-hydroxyacyl-CoA dehydrogenase: ATE47_06795.
- 3-Oxodecanoyl-CoA <=> Octanoyl-CoA + Acetyl-CoA. Octanoyl-CoA + Acetyl-CoA <=> CoA + 3-Oxodecanoyl-CoA (R03778, EC 2.3.1.16). Catalysed by acetyl-CoA acyltransferase: ATE47_06785.
- (S)-3-Hydroxyoctanoyl-CoA <=> 3-Oxooctanoyl-CoA. (S)-3-Hydroxyoctanoyl-CoA + NAD+ <=> 3-Oxooctanoyl-CoA + NADH + H+ (R04745, EC 1.1.1.35). Catalysed by 3-hydroxyacyl-CoA dehydrogenase: ATE47_06795.
- 3-Oxooctanoyl-CoA <=> Hexanoyl-CoA + Acetyl-CoA. Hexanoyl-CoA + Acetyl-CoA <=> CoA + 3-Oxooctanoyl-CoA (R04747, EC 2.3.1.16). Catalysed by acetyl-CoA acyltransferase: ATE47_06785.
- (S)-Hydroxyhexanoyl-CoA <=> 3-Oxohexanoyl-CoA. (S)-Hydroxyhexanoyl-CoA + NAD+ <=> 3-Oxohexanoyl-CoA + NADH + H+ (R04748, EC 1.1.1.35). Catalysed by 3-hydroxyacyl-CoA dehydrogenase: ATE47_06795.
- 3-Oxohexanoyl-CoA <=> Butanoyl-CoA + Acetyl-CoA. Acetyl-CoA + Butanoyl-CoA <=> CoA + 3-Oxohexanoyl-CoA (R01177, EC 2.3.1.16, 2.3.1.9). Catalysed by acetyl-CoA C-acetyltransferase: ATE47_07930, ATE47_16005; acetyl-CoA acyltransferase: ATE47_06785.
- Crotonoyl-CoA <=> (S)-3-Hydroxybutanoyl-CoA. (S)-3-Hydroxybutanoyl-CoA <=> Crotonoyl-CoA + H2O (R03026, EC 4.2.1.150). Catalysed by short-chain-enoyl-CoA hydratase: ATE47_18345.
- (S)-3-Hydroxybutanoyl-CoA <=> Acetoacetyl-CoA. (S)-3-Hydroxybutanoyl-CoA + NAD+ <=> Acetoacetyl-CoA + NADH + H+ (R01975, EC 1.1.1.35). Catalysed by 3-hydroxyacyl-CoA dehydrogenase: ATE47_06795.
- 2-Hydroxymuconate <=> gamma-Oxalocrotonate (R03966, EC 5.3.2.6). Catalysed by 4-oxalocrotonate tautomerase: ATE47_08785.
- 2-Hydroxy-5-methyl-cis,cis-muconate <=> 2-Oxo-5-methyl-cis-muconate (R05389, EC 5.3.2.6). Catalysed by 4-oxalocrotonate tautomerase: ATE47_08785.
- 3-Oxo-OPC8-CoA <=> OPC6-CoA. OPC6-CoA + Acetyl-CoA <=> CoA + 3-Oxo-OPC8-CoA (R07891, EC 2.3.1.16). Catalysed by acetyl-CoA acyltransferase: ATE47_06785.
- 3-Oxo-OPC6-CoA <=> OPC4-CoA. OPC4-CoA + Acetyl-CoA <=> CoA + 3-Oxo-OPC6-CoA (R07895, EC 2.3.1.16). Catalysed by acetyl-CoA acyltransferase: ATE47_06785.
- 3-Oxo-OPC4-CoA <=> (+)-7-Isojasmonic acid CoA. (+)-7-Isojasmonic acid CoA + Acetyl-CoA <=> CoA + 3-Oxo-OPC4-CoA (R07899, EC 2.3.1.16). Catalysed by acetyl-CoA acyltransferase: ATE47_06785.
- (2S)-Ethylmalonyl-CoA <=> (2R)-Ethylmalonyl-CoA (R09979, EC 5.1.99.1). Catalysed by methylmalonyl-CoA/ethylmalonyl-CoA epimerase: ATE47_00440.
- 2-Oxoglutarate <=> L-Glutamate. L-Glutamate + NADP+ + H2O <=> 2-Oxoglutarate + Ammonia + NADPH + H+ (R00248, EC 1.4.1.4). Catalysed by glutamate dehydrogenase (NADP+): ATE47_16515.
- D-Erythrose 4-phosphate + Glycerone phosphate <=> Sedoheptulose 1,7-bisphosphate. Sedoheptulose 1,7-bisphosphate <=> Glycerone phosphate + D-Erythrose 4-phosphate (R01829, EC 4.1.2.13). Catalysed by fructose-bisphosphate aldolase, class II: ATE47_16740.
- 5'-Methylthioadenosine <=> 5-Methylthio-D-ribose. 5'-Methylthioadenosine + H2O <=> Adenine + 5-Methylthio-D-ribose (R01401, EC 3.2.2.9). Catalysed by adenosylhomocysteine nucleosidase: ATE47_07320.
- (S)-3-Methyl-2-oxopentanoic acid <=> L-Isoleucine. L-Isoleucine + 2-Oxoglutarate <=> (S)-3-Methyl-2-oxopentanoic acid + L-Glutamate (R02199, EC 2.6.1.42). Catalysed by branched-chain amino acid aminotransferase: ATE47_06275.
- 5-Oxopentanoate <=> Glutarate. 5-Oxopentanoate + NAD+ + H2O <=> Glutarate + NADH + H+ (R02401, EC 1.2.1.20). Catalysed by succinate-semialdehyde dehydrogenase / glutarate-semialdehyde dehydrogenase: ATE47_13290.
- (S)-2-Hydroxyglutarate <=> 2-Oxoglutarate. (S)-2-Hydroxyglutarate + Quinone <=> 2-Oxoglutarate + Hydroquinone (R12217, EC 1.1.5.13). Catalysed by (S)-2-hydroxyglutarate dehydrogenase: ATE47_11380.
- Glutaryl-CoA <=> Crotonoyl-CoA. Glutaryl-CoA + Electron-transferring flavoprotein <=> Crotonoyl-CoA + Reduced electron-transferring flavoprotein + CO2 (R02488, EC 1.3.8.6). Catalysed by glutaryl-CoA dehydrogenase: ATE47_06410, ATE47_17965.
- L-2-Aminoadipate 6-semialdehyde <=> L-2-Aminoadipate (R13037). Catalysed by L-aminoadipate-semialdehyde dehydrogenase: ATE47_06930.
- N-(5'-Phospho-D-1'-ribulosylformimino)-5-amino-1-(5''-phospho-D-ribosyl)-4-imidazolecarboxamide <=> D-erythro-1-(Imidazol-4-yl)glycerol 3-phosphate. N-(5'-Phospho-D-1'-ribulosylformimino)-5-amino-1-(5''-phospho-D-ribosyl)-4-imidazolecarboxamide + L-Glutamine <=> D-erythro-1-(Imidazol-4-yl)glycerol 3-phosphate + 1-(5'-Phosphoribosyl)-5-amino-4-imidazolecarboxamide + L-Glutamate (R04558, EC 4.3.2.10). Catalysed by imidazole glycerol-phosphate synthase subunit HisF: ATE47_11290; imidazole glycerol-phosphate synthase subunit HisH: ATE47_11295.
- Hydroxypyruvate <=> D-Glycerate. D-Glycerate + NAD+ <=> Hydroxypyruvate + NADH + H+ (R01388, EC 1.1.1.26). Catalysed by glyoxylate reductase: ATE47_09130.
- alpha-D-Glucose 6-phosphate <=> beta-D-Glucose 6-phosphate (R02739, EC 5.3.1.9). Catalysed by glucose-6-phosphate isomerase: pgi.
- Uridine <=> alpha-D-Ribose 1-phosphate. Uridine + Orthophosphate <=> Uracil + alpha-D-Ribose 1-phosphate (R01876, EC 2.4.2.3). Catalysed by uridine phosphorylase: ATE47_06480.
- 2-Methoxy-6-all-trans-polyprenyl-1,4-benzoquinol <=> 5-Methoxy-2-methyl-3-(all-trans-polyprenyl)benzene-1,4-diol. S-Adenosyl-L-methionine + 2-Methoxy-6-all-trans-polyprenyl-1,4-benzoquinol <=> S-Adenosyl-L-homocysteine + 5-Methoxy-2-methyl-3-(all-trans-polyprenyl)benzene-1,4-diol (R09737, EC 2.1.1.201). Catalysed by demethylmenaquinone methyltransferase / 2-methoxy-6-polyprenyl-1,4-benzoquinol methylase: ATE47_04895.
- D-Xylulose <=> D-Xylulose 5-phosphate. ATP + D-Xylulose <=> ADP + D-Xylulose 5-phosphate (R01639, EC 2.7.1.17). Catalysed by xylulokinase: ATE47_03165.
- Cob(II)yrinate a,c diamide <=> Adenosyl cobyrinate a,c diamide. 2 ATP + 2 Cob(II)yrinate a,c diamide + [Reduced NADPH---hemoprotein reductase] <=> 2 Triphosphate + 2 Adenosyl cobyrinate a,c diamide + [Oxidized NADPH---hemoprotein reductase] (R12184, EC 2.5.1.17). Catalysed by cob(I)alamin adenosyltransferase: ATE47_11095.
- Coproporphyrin III <=> Fe-coproporphyrin III. Fe-coproporphyrin III + 2 H+ <=> Coproporphyrin III + Fe2+ (R11329, EC 4.99.1.9). Catalysed by protoporphyrin/coproporphyrin ferrochelatase: ATE47_12130.
- (Z)-But-2-ene-1,2,3-tricarboxylate <=> (2S,3R)-3-Hydroxybutane-1,2,3-tricarboxylate. (2S,3R)-3-Hydroxybutane-1,2,3-tricarboxylate <=> (Z)-But-2-ene-1,2,3-tricarboxylate + H2O (R04425, EC 4.2.1.99). Catalysed by aconitate hydratase A / 2-methylisocitrate dehydratase: ATE47_18280.
- L-Leucine <=> 4-Methyl-2-oxopentanoate. L-Leucine + 2-Oxoglutarate <=> 4-Methyl-2-oxopentanoate + L-Glutamate (R01090, EC 2.6.1.42). Catalysed by branched-chain amino acid aminotransferase: ATE47_06275.
- 4-Methyl-2-oxopentanoate + Thiamin diphosphate <=> 3-Methyl-1-hydroxybutyl-ThPP + CO2 (R07601, EC 1.2.4.4). Catalysed by 2-oxoisovalerate dehydrogenase E1 component: ATE47_04350.
- 3-Methyl-1-hydroxybutyl-ThPP + Enzyme N6-(lipoyl)lysine <=> [Dihydrolipoyllysine-residue (2-methylpropanoyl)transferase] S-(3-methylbutanoyl)dihydrolipoyllysine + Thiamin diphosphate (R07602, EC 1.2.4.4). Catalysed by 2-oxoisovalerate dehydrogenase E1 component: ATE47_04350.
- 3-Methylcrotonyl-CoA <=> 3-Methylglutaconyl-CoA. ATP + 3-Methylcrotonyl-CoA + HCO3- <=> ADP + Orthophosphate + 3-Methylglutaconyl-CoA (R04138, EC 6.4.1.4). Catalysed by 3-methylcrotonyl-CoA carboxylase beta subunit: ATE47_00050.
- (S)-3-Hydroxy-3-methylglutaryl-CoA <=> Acetoacetate. (S)-3-Hydroxy-3-methylglutaryl-CoA <=> Acetyl-CoA + Acetoacetate (R01360, EC 4.1.3.4). Catalysed by hydroxymethylglutaryl-CoA lyase: ATE47_16610.
- L-Galactose <=> L-Galactono-1,4-lactone. L-Galactose + NAD+ <=> L-Galactono-1,4-lactone + NADH + H+ (R07675, EC 1.1.1.122). Catalysed by D-threo-aldose 1-dehydrogenase: ATE47_07400.
- N-Acetyl-L-glutamate 5-semialdehyde <=> N-Acetylornithine. N-Acetylornithine + 2-Oxoglutarate <=> N-Acetyl-L-glutamate 5-semialdehyde + L-Glutamate (R02283, EC 2.6.1.11). Catalysed by acetylornithine/N-succinyldiaminopimelate aminotransferase: ATE47_11650.
- Anthraniloyl-CoA <=> 2-Methylquinolin-4-ol. Anthraniloyl-CoA + 2 Malonyl-CoA <=> 2-Methylquinolin-4-ol + 3 CO2 + 3 CoA (R12049, EC 2.3.1.-). Catalysed by acyl carrier protein: ATE47_08715, ATE47_13265, ATE47_18465, ATE47_18540.
- Indoleglycerol phosphate <=> Indole. Indoleglycerol phosphate <=> Indole + D-Glyceraldehyde 3-phosphate (R02340, EC 4.2.1.20). Catalysed by tryptophan synthase alpha chain: ATE47_04745; tryptophan synthase beta chain: ATE47_04750.
- Acetate <=> Acetyl-CoA. ATP + Acetate + CoA <=> AMP + Diphosphate + Acetyl-CoA (R00235, EC 6.2.1.1). Catalysed by acetyl-CoA synthetase: ATE47_05385.
- L-Gulonate <=> L-Gulono-1,4-lactone. L-Gulono-1,4-lactone + H2O <=> L-Gulonate (R02933, EC 3.1.1.17). Catalysed by gluconolactonase: ATE47_04510.
- 5,10-Methylenetetrahydrofolate <=> 5-Methyltetrahydrofolate. 5-Methyltetrahydrofolate + NAD+ <=> 5,10-Methylenetetrahydrofolate + NADH + H+ (R07168, EC 1.5.1.54). Catalysed by methylenetetrahydrofolate reductase (NADH): ATE47_14650.
- 2-Oxo-3-hydroxy-4-phosphobutanoate <=> O-Phospho-4-hydroxy-L-threonine. O-Phospho-4-hydroxy-L-threonine + 2-Oxoglutarate <=> 2-Oxo-3-hydroxy-4-phosphobutanoate + L-Glutamate (R05085, EC 2.6.1.52). Catalysed by phosphoserine aminotransferase: ATE47_06335.
- 3-Amino-2-oxopropyl phosphate <=> Pyridoxine phosphate. 3-Amino-2-oxopropyl phosphate + 1-Deoxy-D-xylulose 5-phosphate <=> Pyridoxine phosphate + Orthophosphate + 2 H2O (R05838, EC 2.6.99.2). Catalysed by pyridoxine 5-phosphate synthase: ATE47_10205.
- Pyridoxine phosphate <=> Pyridoxal phosphate. Pyridoxine phosphate + Oxygen <=> Hydrogen peroxide + Pyridoxal phosphate (R00278, EC 1.4.3.5). Catalysed by pyridoxamine 5'-phosphate oxidase: ATE47_11625.
- D-Glyceraldehyde 3-phosphate <=> 3-Phospho-D-glycerate. D-Glyceraldehyde 3-phosphate + NADP+ + H2O <=> 3-Phospho-D-glycerate + NADPH + H+ (R01058, EC 1.2.1.9). Catalysed by glyceraldehyde-3-phosphate dehydrogenase (NADP+): ATE47_09070.
- IMP <=> Inosine. IMP + H2O <=> Inosine + Orthophosphate (R01126, EC 3.1.3.5). Catalysed by 5'-nucleotidase: ATE47_00815; 5'/3'-nucleotidase: ATE47_16970.
- AMP <=> Adenosine. AMP + H2O <=> Adenosine + Orthophosphate (R00183, EC 3.1.3.5). Catalysed by 5'-nucleotidase: ATE47_00815; 5'/3'-nucleotidase: ATE47_16970.
- Inosine <=> Hypoxanthine. Inosine + Orthophosphate <=> Hypoxanthine + alpha-D-Ribose 1-phosphate (R01863, EC 2.4.2.1). Catalysed by purine-nucleoside phosphorylase: ATE47_13015; purine-nucleoside phosphorylase: ATE47_00570.
- Thiamin monophosphate <=> Thiamine. Thiamin monophosphate + H2O <=> Thiamine + Orthophosphate (R02135, EC 3.1.3.100). Catalysed by ribosome biogenesis GTPase / thiamine phosphate phosphatase: ATE47_06230.
- Thiamine <=> Thiamin diphosphate. ATP + Thiamine <=> AMP + Thiamin diphosphate (R00619, EC 2.7.6.2). Catalysed by thiamine pyrophosphokinase: ATE47_11090.
- L-Glutamine <=> Carbamoyl phosphate. 2 ATP + L-Glutamine + HCO3- + H2O <=> 2 ADP + Orthophosphate + L-Glutamate + Carbamoyl phosphate (R00575, EC 6.3.5.5). Catalysed by carbamoyl-phosphate synthase large subunit: ATE47_05410; carbamoyl-phosphate synthase small subunit: ATE47_05400.
- Carbamoyl phosphate <=> N-Carbamoyl-L-aspartate. Carbamoyl phosphate + L-Aspartate <=> Orthophosphate + N-Carbamoyl-L-aspartate (R01397, EC 2.1.3.2). Catalysed by aspartate carbamoyltransferase catalytic subunit: ATE47_05395.
- N-Carbamoyl-L-aspartate <=> (S)-Dihydroorotate. (S)-Dihydroorotate + H2O <=> N-Carbamoyl-L-aspartate (R01993, EC 3.5.2.3). Catalysed by dihydroorotase: ATE47_14505.
- (S)-Dihydroorotate <=> Orotate. (S)-Dihydroorotate + Quinone <=> Orotate + Hydroquinone (R01868, EC 1.3.5.2). Catalysed by dihydroorotate dehydrogenase: ATE47_16040.
- Orotate + 5-Phospho-alpha-D-ribose 1-diphosphate <=> Orotidine 5'-phosphate. Orotidine 5'-phosphate + Diphosphate <=> Orotate + 5-Phospho-alpha-D-ribose 1-diphosphate (R01870, EC 2.4.2.10). Catalysed by uridine monophosphate synthetase: ATE47_12530.
- Orotidine 5'-phosphate <=> UMP. Orotidine 5'-phosphate <=> UMP + CO2 (R00965, EC 4.1.1.23). Catalysed by uridine monophosphate synthetase: ATE47_12530.
- (Gal)1 (GlcNAc)2 (S)1 <=> (Gal)1 (GlcNAc)1 (S)1. G13074 + H2O <=> G01391 + N-Acetyl-D-glucosamine (R07809, EC 3.2.1.52). Catalysed by hexosaminidase: ATE47_04580.
- (Gal)1 (GlcNAc)2 (S)2 <=> (Gal)1 (GlcNAc)1 (S)1. G13073 + H2O <=> G01391 + N-Acetyl-D-glucosamine 6-sulfate (R07810, EC 3.2.1.52). Catalysed by hexosaminidase: ATE47_04580.
- S-Adenosyl-L-homocysteine <=> S-Ribosyl-L-homocysteine. S-Adenosyl-L-homocysteine + H2O <=> S-Ribosyl-L-homocysteine + Adenine (R00194, EC 3.2.2.9). Catalysed by adenosylhomocysteine nucleosidase: ATE47_07320.
- L-Cystathionine <=> L-Cysteine. L-Cystathionine + H2O <=> L-Cysteine + Ammonia + 2-Oxobutanoate (R01001, EC 4.4.1.1). Catalysed by cystathionine gamma-lyase: ATE47_10755.
- 7,8-Dihydroneopterin 3'-triphosphate <=> 6-Pyruvoyltetrahydropterin. 7,8-Dihydroneopterin 3'-triphosphate <=> 6-Pyruvoyltetrahydropterin + Triphosphate (R04286, EC 4.2.3.12). Catalysed by 6-pyruvoyltetrahydropterin/6-carboxytetrahydropterin synthase: ATE47_11825.
- L-Serine <=> O-Acetyl-L-serine. L-Serine + Acetyl-CoA <=> O-Acetyl-L-serine + CoA (R00586, EC 2.3.1.30). Catalysed by serine O-acetyltransferase: ATE47_15625.
- Ammonia <=> L-Glutamine. ATP + L-Glutamate + Ammonia <=> ADP + Orthophosphate + L-Glutamine (R00253, EC 6.3.1.2). Catalysed by glutamine synthetase: ATE47_16190.
- (2R)-3-Sulfolactate <=> 3-Sulfopyruvate. (2R)-3-Sulfolactate + NAD+ <=> 3-Sulfopyruvate + NADH + H+ (R07136, EC 1.1.1.37). Catalysed by malate dehydrogenase: ATE47_10855.
- L-Arginine <=> L-Ornithine + Urea. L-Arginine + H2O <=> L-Ornithine + Urea (R00551, EC 3.5.3.1). Catalysed by arginase: ATE47_08345.
- L-Ribulose 5-phosphate <=> D-Xylulose 5-phosphate (R05850, EC 5.1.3.4). Catalysed by L-ribulose-5-phosphate 4-epimerase: araD (ATE47_03260).
- 1-Dephospho-KDO2-lipid A <=> 1-PEtN-KDO2-lipid A. Phosphatidylethanolamine + 1-Dephospho-KDO2-lipid A <=> Diacylglycerol + 1-PEtN-KDO2-lipid A (R12202, EC 2.7.8.43). Catalysed by lipid A ethanolaminephosphotransferase: ATE47_03070.
- L-Serine <=> Pyruvate. L-Serine <=> Pyruvate + Ammonia (R00220, EC 4.3.1.17). Catalysed by L-serine dehydratase: ATE47_03710.
- 8-Amino-7-(carboxyamino)nonanoate <=> Dethiobiotin. 8-Amino-7-(carboxyamino)nonanoate + ATP <=> Dethiobiotin + ADP + Orthophosphate (R12934, EC 6.3.3.3). Catalysed by dethiobiotin synthetase: ATE47_07365.
- L-Glutamate + L-Cysteine <=> gamma-L-Glutamyl-L-cysteine. ATP + L-Glutamate + L-Cysteine <=> ADP + Orthophosphate + gamma-L-Glutamyl-L-cysteine (R00894, EC 6.3.2.2). Catalysed by glutamate---cysteine ligase / carboxylate-amine ligase: ATE47_08275.
- Decaprenol phosphate + UDP-N-acetyl-D-glucosamine <=> GlcNAc-pyrophosphoryldecaprenol. UDP-N-acetyl-D-glucosamine + Decaprenol phosphate <=> UMP + GlcNAc-pyrophosphoryldecaprenol (R12075, EC 2.7.8.35). Catalysed by UDP-GlcNAc:undecaprenyl-phosphate/decaprenyl-phosphate GlcNAc-1-phosphate transferase: ATE47_18645.
- GlcNAc-pyrophosphoryldecaprenol + dTDP-L-rhamnose <=> Rhamnosyl-N-acetyl-glucosaminyl-decaprenyl diphosphate. dTDP-L-rhamnose + GlcNAc-pyrophosphoryldecaprenol <=> dTDP + Rhamnosyl-N-acetyl-glucosaminyl-decaprenyl diphosphate (R12077, EC 2.4.1.289). Catalysed by N-acetylglucosaminyl-diphospho-decaprenol L-rhamnosyltransferase: ATE47_15530.
- (S)-Malate <=> Pyruvate + CO2. (S)-Malate + NADP+ <=> Pyruvate + CO2 + NADPH + H+ (R00216, EC 1.1.1.40). Catalysed by malate dehydrogenase (oxaloacetate-decarboxylating)(NADP+): ATE47_14080.
- 1-Acyl-sn-glycerol 3-phosphate <=> Phosphatidate. Phosphatidate + CoA <=> 1-Acyl-sn-glycerol 3-phosphate + Acyl-CoA (R02241, EC 2.3.1.51). Catalysed by 1-acyl-sn-glycerol-3-phosphate acyltransferase: ATE47_14100.
- L-Ornithine <=> L-Glutamate 5-semialdehyde. L-Ornithine + 2-Oxoglutarate <=> L-Glutamate 5-semialdehyde + L-Glutamate (R00667, EC 2.6.1.13). Catalysed by ornithine--oxo-acid transaminase: rocD (ATE47_13685).
- Prephenate <=> 3-(4-Hydroxyphenyl)pyruvate. Prephenate + NAD+ <=> 3-(4-Hydroxyphenyl)pyruvate + CO2 + NADH + H+ (R01728, EC 1.3.1.12). Catalysed by prephenate dehydrogenase: ATE47_03715.
- Succinate semialdehyde <=> Succinate. Succinate semialdehyde + NAD+ + H2O <=> Succinate + NADH + H+ (R00713, EC 1.2.1.16). Catalysed by succinate-semialdehyde dehydrogenase / glutarate-semialdehyde dehydrogenase: ATE47_13290.
- Succinate semialdehyde <=> Succinate. Succinate semialdehyde + NADP+ + H2O <=> Succinate + NADPH + H+ (R00714, EC 1.2.1.16, 1.2.1.79). Catalysed by succinate-semialdehyde dehydrogenase / glutarate-semialdehyde dehydrogenase: ATE47_13290.
- alpha-D-Glucose 6-phosphate <=> D-Glucose 1-phosphate. D-Glucose 1-phosphate <=> alpha-D-Glucose 6-phosphate (R00959, EC 5.4.2.2). Catalysed by phosphoglucomutase: ATE47_07745.
- Pectin <=> Pectate. Pectin + n H2O <=> n Methanol + Pectate (R02362, EC 3.1.1.11). Catalysed by pectinesterase: ATE47_05795, ATE47_05835.
- L-Arogenate <=> L-Phenylalanine. L-Arogenate <=> L-Phenylalanine + H2O + CO2 (R00691, EC 4.2.1.51). Catalysed by prephenate dehydratase: ATE47_03155.
- Hexadecanoic acid <=> Palmitoyl-CoA. ATP + Hexadecanoic acid + CoA <=> AMP + Palmitoyl-CoA + Diphosphate (R01280, EC 6.2.1.3). Catalysed by long-chain-fatty-acid---CoA ligase: ATE47_04400, ATE47_10165.
- Ubiquinone + NADH + H+ => Ubiquinol + NAD+. Ubiquinone + NADH + H+ + 4 H+ <=> Ubiquinol + NAD+ + 4 H+ (R11945, EC 7.1.1.2). Catalysed by NADH-quinone oxidoreductase subunit B: ATE47_00380; NADH-quinone oxidoreductase subunit D: ATE47_00370; NADH-quinone oxidoreductase subunit E: ATE47_00365; NADH-quinone oxidoreductase subunit F: ATE47_00360; NADH-quinone oxidoreductase subunit G: ATE47_00350; NADH-quinone oxidoreductase subunit H: ATE47_00345; NADH-quinone oxidoreductase subunit I: ATE47_00340; NADH-quinone oxidoreductase subunit J: ATE47_00335; NADH-quinone oxidoreductase subunit K: ATE47_00330; NADH-quinone oxidoreductase subunit L: ATE47_00325; NADH-quinone oxidoreductase subunit M: ATE47_00320.
- D-Ribose 5-phosphate <=> 5-Phospho-alpha-D-ribose 1-diphosphate. ATP + D-Ribose 5-phosphate <=> AMP + 5-Phospho-alpha-D-ribose 1-diphosphate (R01049, EC 2.7.6.1). Catalysed by ribose-phosphate pyrophosphokinase: ATE47_16265.
- 2-Oxoadipate <=> Glutaryl-CoA. 2-Oxoadipate + CoA + NAD+ <=> Glutaryl-CoA + CO2 + NADH + H+ (R01933, EC 1.2.1.-). Catalysed by dihydrolipoyl dehydrogenase: ATE47_08430, ATE47_09540; 2-oxoglutarate dehydrogenase E2 component (dihydrolipoamide succinyltransferase): ATE47_08165, ATE47_08215.
- Malonyl-[acyl-carrier protein] + Hexadecanoyl-[acp] <=> 3-Oxostearoyl-[acp]. Hexadecanoyl-[acp] + Malonyl-[acyl-carrier protein] <=> 3-Oxostearoyl-[acp] + Acyl-carrier protein + CO2 (R07762, EC 2.3.1.179, 2.3.1.41). Catalysed by 3-oxoacyl-[acyl-carrier-protein] synthase I: ATE47_18460; 3-oxoacyl-[acyl-carrier-protein] synthase II: ATE47_13270, ATE47_16015, ATE47_18535.
- 3-Oxostearoyl-[acp] <=> (3R)-3-Hydroxyoctadecanoyl-[acyl-carrier protein]. 3-Oxostearoyl-[acp] + NADPH + H+ <=> (3R)-3-Hydroxyoctadecanoyl-[acyl-carrier protein] + NADP+ (R07763, EC 1.1.1.100). Catalysed by 3-oxoacyl-[acyl-carrier protein] reductase: ATE47_17005, ATE47_18455.
- (3R)-3-Hydroxyoctadecanoyl-[acyl-carrier protein] <=> (2E)-Octadecenoyl-[acp]. (3R)-3-Hydroxyoctadecanoyl-[acyl-carrier protein] <=> (2E)-Octadecenoyl-[acp] + H2O (R07764, EC 2.3.1.-, 4.2.1.-). Catalysed by 3-hydroxyacyl-[acyl-carrier-protein] dehydratase: ATE47_18510.
- (2E)-Octadecenoyl-[acp] <=> Octadecanoyl-[acyl-carrier protein]. (2E)-Octadecenoyl-[acp] + NADH + H+ <=> Octadecanoyl-[acyl-carrier protein] + NAD+ (R07765, EC 1.3.1.9). Catalysed by enoyl-[acyl-carrier protein] reductase I: ATE47_06460; enoyl-[acyl-carrier protein] reductase II: ATE47_02895.
- Acyl-carrier protein <=> Pantetheine 4'-phosphate. Acyl-carrier protein + H2O <=> Pantetheine 4'-phosphate + Apo-[acyl-carrier protein] (R01623, EC 3.1.4.14). Catalysed by acyl carrier protein phosphodiesterase: ATE47_12825.
- Hexadecanoyl-[acp] <=> Hexadecenoyl-[acyl-carrier protein]. Hexadecanoyl-[acp] + 2 Reduced ferredoxin + Oxygen + 2 H+ <=> Hexadecenoyl-[acyl-carrier protein] + 2 Oxidized ferredoxin + 2 H2O (R08161, EC 1.14.19.2). Catalysed by acyl-[acyl-carrier protein] desaturase: ATE47_06510.
- Acetoacetyl-CoA <=> Acetoacetate. Succinyl-CoA + Acetoacetate <=> Succinate + Acetoacetyl-CoA (R00410, EC 2.8.3.5). Catalysed by 3-oxoacid CoA-transferase subunit A: ATE47_04560; 3-oxoacid CoA-transferase subunit B: ATE47_04570.
- Acetoacetyl-CoA <=> (S)-3-Hydroxybutanoyl-CoA. (S)-3-Hydroxybutanoyl-CoA + NADP+ <=> Acetoacetyl-CoA + NADPH + H+ (R01976, EC 1.1.1.157). Catalysed by 3-hydroxybutyryl-CoA dehydrogenase: ATE47_09175, ATE47_14355.
- Propanoyl-CoA <=> 2-Methylacetoacetyl-CoA. Propanoyl-CoA + Acetyl-CoA <=> CoA + 2-Methylacetoacetyl-CoA (R00927, EC 2.3.1.16). Catalysed by acetyl-CoA acyltransferase: ATE47_06785.
- Fumarate <=> L-Aspartate. L-Aspartate <=> Fumarate + Ammonia (R00490, EC 4.3.1.1). Catalysed by aspartate ammonia-lyase: aspA (ATE47_02520).
- L-Glutamate <=> L-Glutamine. L-Glutamine + H2O <=> L-Glutamate + Ammonia (R00256, EC 6.3.5.5). Catalysed by carbamoyl-phosphate synthase large subunit: ATE47_05410; carbamoyl-phosphate synthase small subunit: ATE47_05400.
- 2-Oxoglutaramate <=> 2-Oxoglutarate. 2-Oxoglutaramate + H2O <=> 2-Oxoglutarate + Ammonia (R00269, EC 3.5.1.3). Catalysed by omega-amidase: ATE47_17740.
- L-Glutamate <=> D-Glutamate (R00260, EC 5.1.1.3). Catalysed by glutamate racemase: ATE47_00230.
- L-Glutamate <=> (S)-1-Pyrroline-5-carboxylate. (S)-1-Pyrroline-5-carboxylate + NAD+ + 2 H2O <=> L-Glutamate + NADH + H+ (R00707, EC 1.2.1.88). Catalysed by 1-pyrroline-5-carboxylate dehydrogenase: ATE47_09935.
